AGORA2 Alistipes timonensis JC136: Lysine metabolism
Organism: Alistipes timonensis JC136
5 reactions and 4 genes.

reaction | equation | compartment | EC | gene rule | PMID
diaminopimelate epimerase | LL-2,6-Diaminoheptanedioate <=> meso-2,6-Diaminoheptanedioate | cytosol | 5.1.1.7 | dapF | -
diaminopimelate decarboxylase | meso-2,6-Diaminoheptanedioate + H+ => CO2 + L-lysine | cytosol | 4.1.1.20 | lysA | -
Lysine 2,3-aminomutase (EC 5.4.3.2) | L-lysine <=> (3S)-3,6-Diaminohexanoate | cytosol | 5.4.3.2 | BLU78_RS11375 | -
L-2-Amino-6-oxopimelate conversion to 2,3,4,5-Tetrahydrodipicolinate (spontaneous) | L-2-Amino-6-oxopimelate => H2O + H+ + 2,3,4,5-Tetrahydrodipicolinate | cytosol | - | - | -
tetrahydrodipicolinate succinylase | H2O + Succinyl-CoA + 2,3,4,5-Tetrahydrodipicolinate => CoA + N-Succinyl-2-L-amino-6-oxoheptanedioate | cytosol | 2.3.1.117 | BLU78_RS11130 | -

Genes: lysA, dapF, BLU78_RS11375, BLU78_RS11130